methyl tert-butyl ether degradation in an organism or community that the file does not name
Subsystem of L_lactis_310 (DriesClose/Validation-PaRMMoSaHN), a genome-scale metabolic model of an organism or community that the file does not name. It holds 3 reactions and 3 genes.

1. Acetyl-CoA:acetyl-CoA C-acetyltransferase (rxn00178_c0), EC 2.3.1.16, 2.3.1.9
   2 Acetyl-CoA <-> CoA + Acetoacetyl-CoA  (cytosol)
   Genes: MAHDIM_08525 or MAHDIM_10125
   KEGG R00238; MetaNetX MNXR95194

2. butanoyl-CoA:acetyl-CoA C-butanoyltransferase (rxn00874_c0), EC 2.3.1.9, 2.3.1.16
   Acetyl-CoA + Butyryl-CoA <-> CoA + 3-Oxohexanoyl-CoA  (cytosol)
   Genes: MAHDIM_08525 or MAHDIM_10125
   KEGG R01177; MetaNetX MNXR95196

3. 3-Hydroxy-2-methylpropanoate:NAD+ oxidoreductase (rxn15510_c0), EC 1.1.1.31
   NAD + (2R)-3-hydroxy-2-methylpropanoate <-> H+ + NADH + (2S)-2-methyl-3-oxopropanoate  (cytosol)
   Genes: MAHDIM_12565

Genes: MAHDIM_08525, MAHDIM_10125, MAHDIM_12565